Model Exported from COBRA Toolbox (hongzhonglu/yeast_GEM_multi_omics_analysis): genome-scale metabolic model of Saccharomyces cerevisiae S288C
File BY4741_Stressed_1784042160_C50_BY72.xml in the GitHub repository hongzhonglu/yeast_GEM_multi_omics_analysis.

The model has 2807 reactions, 2281 metabolites and 805 genes. Metabolites by compartment: cytoplasm 2281.

Subsystems (reactions, genes):
- Exchange reaction: 273, 0
- Glycerolipid metabolism: 210, 25
- Transport [c, e]: 210, 89
- SLIME reaction: 188, 0
- Glycerophospholipid metabolism: 172, 27
- Sphingoglycolipid metabolism: 161, 6
- Inositol phosphate metabolism: 126, 17
- Transport [c, m]: 112, 26
- Transport [erm, lp]: 78, 0
- Transport [c, erm]: 72, 3
- Purine metabolism: 55, 36
- Transport [c, n]: 49, 0
- Pyrimidine metabolism: 44, 24
- Transport [ce, erm]: 44, 0
- Transport [er, g]: 41, 1
- Transport [erm, vm]: 40, 0
- Transport [c, v]: 38, 14
- Transport [c, lp]: 34, 0
- Transport [c, ce]: 30, 5
- Transport [erm, mm]: 30, 0
- Glycolysis / gluconeogenesis: 29, 39
- Transport [c, p]: 27, 2
- Transport [c, er]: 27, 3
- tRNA metabolism: 26, 27
- Glycine, serine and threonine metabolism: 26, 22
- Transport [erm, gm]: 24, 0
- Cysteine and methionine metabolism: 22, 23
- Phenylalanine, tyrosine and tryptophan biosynthesis: 21, 14
- Steroid biosynthesis: 21, 15
- Valine, leucine and isoleucine metabolism: 20, 10
- Arginine and proline metabolism: 19, 13
- Biosynthesis of unsaturated fatty acids: 18, 6
- Fatty acid ester pathway: 18, 20
- Fatty acid biosynthesis: 17, 9
- Sphingolipid metabolism: 17, 8
- Citrate cycle (TCA cycle): 16, 22
- Tryptophan metabolism: 15, 13
- Nicotinate and nicotinamide metabolism: 15, 17
- Transport [c, mm]: 15, 1
- Pyruvate metabolism: 14, 20
- Transport [c, vm]: 14, 1
- Riboflavin metabolism: 13, 13
- Pentose phosphate pathway: 13, 19
- Glutathione metabolism: 13, 20
- Transport [c, g]: 13, 1
- Sulfur metabolism: 12, 11
- Porphyrin and chlorophyll metabolism: 12, 20
- Terpenoid backbone biosynthesis: 12, 8
- Dipeptidases: 12, 3
- Histidine metabolism: 11, 8
- Alanine, aspartate and glutamate metabolism: 11, 13
- N-glycan biosynthesis: 11, 21
- Thiamine metabolism: 11, 8
- Starch and sucrose metabolism: 10, 23
- Pantothenate and coa biosynthesis: 10, 10
- Folate biosynthesis: 10, 8
- Vitamin b6 metabolism: 10, 6
- Fructose and mannose metabolism: 10, 10
- Oxidative phosphorylation: 9, 52
- Alternate carbon metabolism: 9, 6
- Growth: 9, 0
- Complex alcohol metabolism: 8, 10
- Arginine biosynthesis: 8, 7
- Tyrosine metabolism: 8, 5
- Transport [erm, n]: 8, 0
- Transport [vm, gm]: 8, 0
- Transport [vm, ce]: 8, 0
- Lysine metabolism: 7, 10
- Pentose and glucuronate interconversions: 7, 3
- Glyoxylate and dicarboxylate metabolism: 7, 3
- Amino sugar and nucleotide sugar metabolism: 7, 9
- Butanoate metabolism: 6, 5
- Nitrogen metabolism: 6, 2
- Transport [c, gm]: 6, 0
- Transport [m, mm]: 6, 3
- Methylglyoxal metabolism: 6, 6
- One carbon pool by folate: 5, 4
- Phenylalanine metabolism: 5, 8
- Galactose metabolism: 5, 2
- Transport [p, m]: 5, 0
- Ubiquinone and other terpenoid-quinone biosynthesis: 4, 1
- Beta-alanine metabolism: 4, 3
- C5-branched dibasic acid metabolism: 4, 3
- Transport [erm, er]: 4, 0
- Fatty acid degradation: 2, 1
- Superoxide metabolism: 2, 2
- Lipoic acid metabolism: 2, 1
- Taurine and hypotaurine metabolism: 2, 0
- Biotin metabolism: 1, 0
- Glycosylphosphatidylinositol (gpi)-anchor biosynthesis: 1, 2
- Propanoate metabolism: 1, 0
- Transport [m, v]: 1, 2
- Other: 1, 1
- Threonylcarbamoyladenosine metabolism: 1, 1
- Cellular response to anaerobic conditions: 1, 1
- DNA repair: 1, 1

Biomass reaction biomass pseudoreaction: 55.3 ATP + 55.3 H2O + lipid + protein + carbohydrate + RNA + DNA + cofactor + ion => 55.3 ADP + biomass + 55.3 H+ + 55.3 phosphate